Cardiolipin Biosynthesis CL(18:1(9Z)/22:5(4Z,7Z,10Z,13Z,16Z)/18:4(6Z,9Z,12Z,15Z)/14:0) (SMP0215988)

Organism: Homo sapiens
Category: Metabolite Pathway / Metabolic

Reactions among these elements
1. Dihydroxyacetone phosphate + NADH => Glycerol 3-phosphate + NAD; catalysed by Glycerol-3-phosphate dehydrogenase [NAD(+)], cytoplasmic (GPD1)
2. Oleoyl-CoA + Glycerol 3-phosphate => Coenzyme A + LysoPA(18:1(9Z)/0:0); catalysed by Glycerol-3-phosphate acyltransferase (GPAM), glycerol-3-phosphate acyltransferase
3. LysoPA(18:1(9Z)/0:0) + Osbondoyl-CoA => PA(18:1(9Z)/22:5(4Z,7Z,10Z,13Z,16Z)) + Coenzyme A; catalysed by 1-Acyl-sn-glycerol-3-phosphate acyltransferase epsilon (AGPAT5)
4. Cytidine triphosphate + PA(18:1(9Z)/22:5(4Z,7Z,10Z,13Z,16Z)) => Pyrophosphate + CDP-DG(18:1(9Z)/22:5(4Z,7Z,10Z,13Z,16Z)); catalysed by Phosphatidate cytidylyltransferase 2 (CDS2)
5. CDP-DG(18:1(9Z)/22:5(4Z,7Z,10Z,13Z,16Z)) + Glycerol 3-phosphate => PGP(18:1(9Z)/22:5(4Z,7Z,10Z,13Z,16Z)) + Cytidine monophosphate; catalysed by CDP-diacylglycerol--glycerol-3-phosphate 3-phosphatidyltransferase, mitochondrial (PGS1)

Proteins
Glycerol-3-phosphate dehydrogenase [NAD(+)], cytoplasmic (GPD1, P21695); 1-Acyl-sn-glycerol-3-phosphate acyltransferase epsilon (AGPAT5, Q9NUQ2); Phosphatidate cytidylyltransferase 2 (CDS2, O95674); CDP-diacylglycerol--glycerol-3-phosphate 3-phosphatidyltransferase, mitochondrial (PGS1, Q32NB8); Phosphatidylglycerophosphatase and protein-tyrosine phosphatase 1 (PTPMT1, Q8WUK0); Cardiolipin synthase (CRLS1, Q9UJA2); Glycerol-3-phosphate acyltransferase

Genes in the diagram
GPAM

Metabolites
CDP-DG(18:1(9Z)/22:5(4Z,7Z,10Z,13Z,16Z)); Coenzyme A; Cytidine monophosphate; Cytidine triphosphate; Dihydroxyacetone phosphate; Glycerol 3-phosphate; Hydrogen Ion; LysoPA(18:1(9Z)/0:0); NAD; NADH; Oleoyl-CoA; Osbondoyl-CoA; PA(18:1(9Z)/22:5(4Z,7Z,10Z,13Z,16Z)); PG(16:0/16:0); PGP(18:1(9Z)/22:5(4Z,7Z,10Z,13Z,16Z)); Phosphate; Pyrophosphate; Water

Description
Cardiolipin (CL) is an important component of the inner mitochondrial membrane where it constitutes about 20% of the total lipid composition. It is essential for the optimal function of numerous enzymes that are involved in mitochondrial energy metabolism (Wikipedia). Cardiolipin biosynthesis occurs mainly in the mitochondria, but there also exists an alternative synthesis route for CDP-diacylglycerol that takes place in the endoplasmic reticulum. This second route may supplement this pathway. All membrane-localized enzymes are coloured dark green in the image. First, dihydroxyacetone phosphate (or glycerone phosphate) from glycolysis is used by the cytosolic enzyme glycerol-3-phosphate dehydrogenase [NAD(+)] to synthesize sn-glycerol 3-phosphate. Second, the mitochondrial outer membrane enzyme glycerol-3-phosphate acyltransferase esterifies an acyl-group to the sn-1 position of sn-glycerol 3-phosphate to form 1-acyl-sn-glycerol 3-phosphate (lysophosphatidic acid or LPA). Third, the enzyme 1-acyl-sn-glycerol-3-phosphate acyltransferase converts LPA into phosphatidic acid (PA or 1,2-diacyl-sn-glycerol 3-phosphate) by esterifying an acyl-group to the sn-2 position of the glycerol backbone. PA is then transferred to the inner mitochondrial membrane to continue cardiolipin synthesis. Fourth, magnesium-dependent phosphatidate cytidylyltransferase catalyzes the conversion of PA into CDP-diacylglycerol. Fifth, CDP-diacylglycerol--glycerol-3-phosphate 3-phosphatidyltransferase synthesizes phosphatidylglycerophosphate (PGP). Sixth, phosphatidylglycerophosphatase and protein-tyrosine phosphatase dephosphorylates PGP to form phosphatidylglycerol (PG). Last, cardiolipin synthase catalyzes the synthesis of cardiolipin by transferring a phosphatidyl group from a second CDP-diacylglycerol to PG. It requires a divalent metal cation cofactor.

References
PMID 16678169, PMID 21173190, PMID 22409430, PMID 16460752, PMID 24549054, PMID 7772607, PMID 14702039, PMID 17974005